One subsystem of iML1515_old (hongzhonglu/AlphaGEM), a genome-scale metabolic model of Escherichia coli str. K-12 substr. MG1655: 19 reactions and 21 genes.

- L-Threonine + NAD+ → NADH + L-2-Amino-3-oxobutanoate + H+ in the cytosol. L-threonine dehydrogenase (EC 1.1.1.103), encoded by tdh [b3616] or yiaY [b3589].
- Glycine + Acetyl-CoA ⇌ CoA + L-2-Amino-3-oxobutanoate in the cytosol. glycine C-acetyltransferase (EC 2.3.1.29, 2.3.1.37), encoded by kbl [b3617].
- ATP + (R)-Glycerate → H+ + D-Glycerate 2-phosphate + ADP in the cytosol. glycerate kinase (EC 2.7.1.165, 2.7.1.31), encoded by garK [b3124].
- s2hglut + NAD+ ⇌ 2-Oxoglutarate + NADH + H+ in the cytosol. (S)-alpha-hydroxyglutarate dehydrogenase (EC 1.1.1.272, 1.1.1.399, 1.1.1.), encoded by serA [b2913].
- (R)-2-Hydroxyglutarate + NAD+ ⇌ 2-Oxoglutarate + NADH + H+ in the cytosol. (R)-alpha-hydroxyglutarate dehydrogenase, encoded by serA [b2913].
- O-Phospho-L-serine + H2O → Phosphate + L-Serine in the periplasm. phospho-L-serine phosphatase (periplasmic) (EC 3.1.3.3), encoded by aphA [b4055] or phoA [b0383].
- O2 + H2O + Sarcosine → Formaldehyde + Hydrogen peroxide + Glycine in the cytosol. sarcosine oxidase (EC 1.5.3.1), encoded by solA [b1059].
- L-Serine + 5,6,7,8-Tetrahydrofolate ⇌ H2O + 5,10-Methylenetetrahydrofolate + Glycine in the cytosol. glycine hydroxymethyltransferase, reversible (EC 2.1.2.1), encoded by glyA [b2551].
- 4-Hydroxy-L-threonine ⇌ Glycine + Glycolaldehyde in the cytosol. 4-hydroxy-L-threonine aldolase, encoded by ltaE [b0870].
- O2 + H2O + N-Methyltryptophan → Formaldehyde + Hydrogen peroxide + L-Tryptophan in the cytosol. N-methyltryptophan oxidase (EC 1.5.3.2), encoded by solA [b1059].
- NAD+ + 3-Phospho-D-glycerate → 3-Phosphohydroxypyruvate + NADH + H+ in the cytosol. phosphoglycerate dehydrogenase (EC 1.1.1.95), encoded by serA [b2913].
- 3-Phosphohydroxypyruvate + L-Glutamate → 2-Oxoglutarate + O-Phospho-L-serine in the cytosol. phosphoserine transaminase (EC 2.6.1.52), encoded by serC [b0907].
- O-Phospho-L-serine + H2O → L-Serine + Phosphate in the cytosol. phosphoserine phosphatase (L-serine) (EC 3.1.3.3), encoded by serB [b4388].
- L-Serine → Pyruvate + Ammonium in the cytosol. L-serine deaminase (EC 4.3.1.15, 4.3.1.17, 4.3.1.19), encoded by tdcG [b4471] or sdaA [b1814] or sdaB [b2797] or tnaA [b3708] or tdcB [b3117].
- L-Serine + NADP+ ⇌ 2-Aminomalonate semialdehyde + NADPH + H+ in the cytosol. L-serine dehydrogenase (EC 1.1.1.276), encoded by ydfG [b1539].
- D-Serine + NADP+ ⇌ 2-Aminomalonate semialdehyde + NADPH + H+ in the cytosol. D-serine dehydrogenase, encoded by ydfG [b1539].
- D-Serine → Pyruvate + Ammonium in the cytosol. D-serine deaminase (EC 4.3.1.18), encoded by dsdA [b2366].
- O2 + s2hglut → 2-Oxoglutarate + Hydrogen peroxide in the cytosol. S-2-hydroxyglutarate oxidase, encoded by lhgD [b2660].
- ATP + 4-Hydroxy-L-threonine → O-Phospho-4-hydroxy-L-threonine + H+ + ADP in the cytosol. homoserine kinase, encoded by thrB [b0003].

Genes: glyA, tdcG, sdaA, sdaB, tnaA, tdcB, tdh, yiaY, kbl, garK, serC, serB, serA, aphA, phoA, solA, dsdA, ydfG, lhgD, thrB, ltaE

Subsystem: Glycine and Serine Metabolism